A KEGG organism pathway
Organism: Methylobacterium sp. DM1 (Prokaryotes > Bacteria > Alphaproteobacteria > Methylobacterium)
Derived from the reference map by orthology, which does not show that the pathway is active here.
Only part of this genome's gene assignments is listed here.

Genes
* C0214_25490: DNA ligase (NAD(+)) LigA [K01972; EC 6.5.1.2]
* C0214_13995: DNA polymerase I [K02335; EC 2.7.7.7]
* C0214_01430: ATP-dependent DNA helicase [K03657; EC 5.6.2.4]
* C0214_19335: excinuclease ABC subunit A [K03701]
* C0214_05650: DEAD/DEAH box helicase [K03723; EC 5.6.2.4]
* mfd (C0214_22835): transcription-repair coupling factor [K03723; EC 5.6.2.4]

Name of this pathway: Nucleotide excision repair - Methylobacterium sp. DM1
KEGG pathway metd03420
Class: Genetic Information Processing > Replication and repair

Nucleotide excision repair (NER) is a mechanism to recognize and repair bulky DNA damage caused by compounds, environmental carcinogens, and exposure to UV-light. In humans hereditary defects in the NER pathway are linked to at least three diseases: xeroderma pigmentosum (XP), Cockayne syndrome (CS), and trichothiodystrophy (TTD). The repair of damaged DNA involves at least 30 polypeptides within two different sub-pathways of NER known as transcription-coupled repair (TCR-NER) and global genome repair (GGR-NER). TCR refers to the expedited repair of lesions located in the actively transcribed strand of genes by RNA polymerase II (RNAP II). In GGR-NER the first step of damage recognition involves XPC-hHR23B complex together with XPE complex (in prokaryotes, uvrAB complex). The following steps of GGR-NER and TCR-NER are similar.
